AGORA2 Clostridium botulinum A str Hall: Histidine metabolism
Organism: Clostridium botulinum A str Hall
13 reactions and 13 genes.

reaction | equation | compartment | EC | gene rule | PMID
ATPPRT: ATP phosphoribosyltransferase | ATP + 5-Phospho-alpha-D-ribose 1-diphosphate => Diphosphate + 1-(5-Phosphoribosyl)-ATP | cytosol | 2.4.2.17 | 441771.6.1524_2.peg or 441771.6.1525_1.peg | -
PRATPP: phosphoribosyl-ATP pyrophosphatase | H2O + 1-(5-Phosphoribosyl)-ATP => H+ + Diphosphate + 1-(5-Phosphoribosyl)-AMP | cytosol | 3.6.1.31 | 441771.6.1533_4.peg | -
PRAMPC: phosphoribosyl-AMP cyclohydrolase | H2O + 1-(5-Phosphoribosyl)-AMP => 1-(5-Phosphoribosyl)-5-[(5-phosphoribosylamino)methylideneamino]imidazole-4-carboxamide | cytosol | 3.5.4.19 | 441771.6.1532_5.peg | -
PRMICI: 1-(5-phosphoribosyl)-5-[(5-phosphoribosylamino)methylideneamino)imidazole-4-carboxamide isomerase | 1-(5-Phosphoribosyl)-5-[(5-phosphoribosylamino)methylideneamino]imidazole-4-carboxamide <=> 5-[(5-phospho-1-deoxyribulos-1-ylamino)methylideneamino]-1-(5-phosphoribosyl)imidazole-4-carboxamide | cytosol | 5.3.1.16 | 441771.6.1529_6.peg | -
IG3PS: Imidazole-glycerol-3-phosphate synthase | L-glutamine + 5-[(5-phospho-1-deoxyribulos-1-ylamino)methylideneamino]-1-(5-phosphoribosyl)imidazole-4-carboxamide => 5-Amino-1-(5-Phospho-D-ribosyl)imidazole-4-carboxamide + D-erythro-1-(Imidazol-4-yl)glycerol 3-phosphate + L-glutamate + H+ | cytosol | 2.4.2.- | 441771.6.1528_7.peg | -
IGPDH: imidazoleglycerol-phosphate dehydratase | D-erythro-1-(Imidazol-4-yl)glycerol 3-phosphate => H2O + 3-(Imidazol-4-yl)-2-oxopropyl phosphate | cytosol | 4.2.1.19 | 441771.6.1527_8.peg | -
HSTPTr: Histidinol-phosphate aminotransferase (EC 2.6.1.9) | 2-Oxoglutarate + L-Histidinol phosphate <=> L-glutamate + 3-(Imidazol-4-yl)-2-oxopropyl phosphate | cytosol | 2.6.1.9 | 441771.6.1530_9.peg | -
FGLU: formimidoylglutamase | N-Formimidoyl-L-glutamate + H2O + H+ => Formamide + L-glutamate | cytosol | 3.5.3.8 | g.1489.peg.1410 | -
HISTP: histidinol-phosphatase | H2O + L-Histidinol phosphate => L-Histidinol + phosphate | cytosol | 3.1.3.15 | 441771.6.2363_11.peg | -
HISTD: histidinol dehydrogenase | H2O + L-Histidinol + 2 NAD+ => 3 H+ + L-histidine + 2 NADH | cytosol | 1.1.1.23 | 441771.6.1526_15.peg | -
HISTDOX: L-histidinol:NAD+ oxidoreductase | L-Histidinol + NAD+ <=> H+ + L-Histidinal + NADH | cytosol | - | ((g.1489.peg.404)) or ((g.1489.peg.404)) | -
HISTLOX: L-histidinal:NAD+ oxidoreductase | H2O + L-Histidinal + NAD+ => 2 H+ + L-histidine + NADH | cytosol | - | ((g.1489.peg.404)) or ((g.1489.peg.404)) | -
IMACTD: Imidazole Acetaldeyde Dehydrogenase | H2O + imidazole-4-acetaldehyde + NAD+ => 2 H+ + imidazol-4-ylacetate + NADH | cytosol | 1.2.1.3 | g.1489.peg.809 | -

Genes: 441771.6.1524_2.peg, 441771.6.1525_1.peg, g.1489.peg.1410, 441771.6.1526_15.peg, g.1489.peg.404, 441771.6.2363_11.peg, 441771.6.1530_9.peg, 441771.6.1528_7.peg, 441771.6.1527_8.peg, g.1489.peg.809, 441771.6.1532_5.peg, 441771.6.1533_4.peg, 441771.6.1529_6.peg